One subsystem of output_orthofinder_from_LF82 (PaulineGHG/aucomana), a genome-scale metabolic model of an organism or community that the file does not name: 10 reactions and 12 genes.

- (S)-malate <-> H2O + fumarate in the cytosol. Fumarate hydratase class II, encoded by (EC042_4487) or (EC042_1779) or (EC042_1780).
- an electron-transfer quinone + succinate <-> an electron-transfer quinol + fumarate in the cytosol. Succinate dehydrogenase hydrophobic membrane anchor, encoded by EC042_0740.
- an electron-transfer quinone + (S)-malate <-> an electron-transfer quinol + oxaloacetate in the cytosol. Malate:quinone oxidoreductase, encoded by EC042_2451.
- acetyl-CoA + H2O + oxaloacetate -> citrate + CoA + H+ in the cytosol. Citrate synthase, encoded by EC042_0737.
- citrate <-> cis-aconitate + H2O in the cytosol. aconitate hydratase 2, encoded by (EC042_1401) or (EC042_0117).
- cis-aconitate + H2O <-> D-threo-isocitrate in the cytosol. cis-aconitate hydratase, encoded by (EC042_1401) or (EC042_0117).
- D-threo-isocitrate + NADP+ <-> 2-oxoglutarate + CO2 + NADPH in the cytosol. Isocitrate dehydrogenase [NadP], encoded by EC042_1207.
- 2-oxoglutarate + CoA + NAD+ -> succinyl-CoA + CO2 + NADH in the cytosol. 2-oxoglutarate dehydrogenase complex, encoded by EC042_0743.
- succinate + CoA + ATP <-> succinyl-CoA + ADP + phosphate in the cytosol. Succinyl-CoA ligase [adP-forming] subunit alpha, encoded by EC042_0746.
- (S)-malate + NAD+ <-> oxaloacetate + NADH + H+ in the cytosol. Malate dehydrogenase, encoded by EC042_3521.

Subsystem: TCA cycle I (prokaryotic)